One subsystem of S72_minglc_871_04-11-2021 (andreas-wagner-uzh/community-assembly-2022), a genome-scale metabolic model of an organism or community that the file does not name: 3 reactions.
The model file names no subsystems; reactions are grouped by the subsystem or pathway that their identifiers have in BiGG, VMH, KEGG or MetaCyc, so a group may be only a fragment of its pathway.

- NAD + Retinol <-> NADH + H+ + Retinal in the cytosol. Retinol:NAD+ oxidoreductase, no gene assigned.
- NAD + 9-cis-Retinol <-> NADH + H+ + 9-cis-Retinal in the cytosol. rxn11893, no gene assigned.
- Palmitoyl-CoA + 11-cis-Retinol -> CoA + 11-cis-Retinyl palmitate in the cytosol. Palmitoyl-CoA:retinol O-acyltransferase, no gene assigned.

Subsystem: Retinol metabolism